pyrimidine deoxyribonucleotides de novo biosynthesis III in an organism or community that the file does not name
Subsystem of DL (cumbof/muODE), a genome-scale metabolic model of an organism or community that the file does not name. It holds 30 reactions and 10 genes.

- H2O + ATP -> Phosphate + H+ + ADP in the cytosol. ATP phosphohydrolase (protein-secreting) (EC 7.1.2.2), encoded by CP102280_1_2494 or CP102280_1_2533 or CP102280_1_2561 or CP102280_1_2482 or CP102280_1_2579 or CP102280_1_2584 or CP102280_1_28. KEGG R00086; MetaNetX MNXR96131.
- H2O + NAD -> 2 H+ + AMP + Nicotinamide ribonucleotide in the cytosol. NAD+ phosphohydrolase (EC 3.6.1.23, 3.6.1.9), encoded by CP102280_1_1449. KEGG R00103; MetaNetX MNXR101861.
- ATP + 2'-Deoxy-5-hydroxymethylcytidine-5'-diphosphate <-> ADP + 2'-Deoxy-5-hydroxymethylcytidine-5'-triphosphate in the cytosol. ATP:2'-deoxy-5-hydroxymethylcytidine-5'-diphosphate phosphotransferase (EC 2.7.4.6), encoded by CP102280_1_461. KEGG R00139; MetaNetX MNXR106405.
- ATP + UDP <-> ADP + UTP in the cytosol. ATP:UDP phosphotransferase (EC 2.7.4.6), encoded by CP102280_1_461. KEGG R00156; MetaNetX MNXR101935.
- H2O + UTP -> PPi + 2 H+ + UMP in the cytosol. Uridine triphosphate pyrophosphohydrolase (EC 3.6.1.23, 3.6.1.9), encoded by CP102280_1_1449. KEGG R00662; MetaNetX MNXR102055.
- H2O + FAD -> 2 H+ + AMP + FMN in the cytosol. FAD nucleotidohydrolase (EC 3.6.1.23, 3.6.1.9), encoded by CP102280_1_1449. KEGG R00160; MetaNetX MNXR99209.
- H2O + UDP-glucose -> 2 H+ + UMP + Glucose-1-phosphate in the cytosol. UDP-glucose glucophosphohydrolase (EC 3.6.1.23, 3.6.1.9), encoded by CP102280_1_1449. MetaNetX MNXR105070.
- ATP + GDP <-> ADP + GTP in the cytosol. ATP:GDP phosphotransferase (EC 2.7.4.6), encoded by CP102280_1_461. KEGG R00330; MetaNetX MNXR96119.
- ATP + NDP <-> ADP + NTP in the cytosol. ATP:nucleoside-diphosphate phosphotransferase (EC 2.7.4.6), encoded by CP102280_1_461. KEGG R00331; MetaNetX MNXR106478.
- H2O + GTP -> PPi + 2 H+ + GMP in the cytosol. GTP diphosphohydrolase (diphosphate-forming) (EC 3.6.1.23, 3.6.1.9), encoded by CP102280_1_1449. KEGG R00426; MetaNetX MNXR102052.
- H2O + 3-phosphoadenylylsulfate -> 2 H+ + Adenosine 3-5-bisphosphate + Sulfate in the cytosol. 3'-phosphoadenylyl-sulfate sulfohydrolase (EC 3.6.1.23, 3.6.1.9), encoded by CP102280_1_1449. KEGG R00507; MetaNetX MNXR102378.
- ATP + CDP <-> ADP + CTP in the cytosol. ATP:CDP phosphotransferase (EC 2.7.4.6), encoded by CP102280_1_461. KEGG R00570; MetaNetX MNXR101936.
- ATP + IDP <-> ADP + ITP in the cytosol. ATP:IDP phosphotransferase (EC 2.7.4.6), encoded by CP102280_1_461. KEGG R00722; MetaNetX MNXR101941.
- H2O + ITP -> PPi + 2 H+ + IMP in the cytosol. Inosine 5'-triphosphate pyrophosphohydrolase (EC 3.6.1.23, 3.6.1.9), encoded by CP102280_1_1449. KEGG R00720; MetaNetX MNXR102056.
- ATP + dADP <-> ADP + dATP in the cytosol. ATP:dADP phosphotransferase (EC 2.7.4.6), encoded by CP102280_1_461. KEGG R01137; MetaNetX MNXR101940.
- ATP + dTDP <-> ADP + TTP in the cytosol. ATP:dTDP phosphotransferase (EC 2.7.4.6), encoded by CP102280_1_461. KEGG R02093; MetaNetX MNXR101937.
- ATP + dCDP <-> ADP + dCTP in the cytosol. ATP:dCDP phosphotransferase (EC 2.7.4.6), encoded by CP102280_1_461. KEGG R02326; MetaNetX MNXR101939.
- ATP + dUDP <-> ADP + dUTP in the cytosol. ATP:dUDP phosphotransferase (EC 2.7.4.6), encoded by CP102280_1_461. KEGG R02331; MetaNetX MNXR101938.
- H2O + dUTP -> PPi + 2 H+ + dUMP in the cytosol. dUTP nucleotidohydrolase (EC 3.6.1.23, 3.6.1.9), encoded by CP102280_1_1449. KEGG R02100; MetaNetX MNXR97822.
- H2O + XTP -> PPi + 2 H+ + XMP in the cytosol. XTP pyrophosphohydrolase (EC 3.6.1.23, 3.6.1.9), encoded by CP102280_1_1449. KEGG R02720; MetaNetX MNXR102051.
- H2O + Deamido-NAD -> 2 H+ + AMP + Nicotinate ribonucleotide in the cytosol. Deamino-NAD+ nucleotidohydrolase (EC 3.6.1.23, 3.6.1.9), encoded by CP102280_1_1449. KEGG R03004; MetaNetX MNXR97624.
- H2O + Dephospho-CoA -> 2 H+ + AMP + Phosphopantetheine in the cytosol. Dephospho-CoA nucleotidohydrolase (EC 3.6.1.23, 3.6.1.9), encoded by CP102280_1_1449. KEGG R03036; MetaNetX MNXR97763.
- ATP + dIDP <-> ADP + dITP in the cytosol. ATP:dIDP phosphotransferase (EC 2.7.4.6), encoded by CP102280_1_461. KEGG R03530; MetaNetX MNXR101934.
- H2O + dITP -> PPi + 2 H+ + dIMP in the cytosol. 2'-Deoxyinosine-5'-triphosphate pyrophosphohydrolase (EC 3.6.1.23, 3.6.1.9), encoded by CP102280_1_1449. KEGG R03531; MetaNetX MNXR102050.
- H2O + Dinucleotide -> 2 Mononucleotide in the cytosol. Dinucleotide nucleotidohydrolase (EC 3.6.1.23, 3.6.1.9), encoded by CP102280_1_1449. KEGG R00056; MetaNetX MNXR106363.
- ATP + Deoxynucleoside phosphate <-> ADP + Deoxynucleoside diphosphate in the cytosol. ATP:deoxynucleoside-phosphate phosphotransferase (EC 2.7.4.25, 2.7.4.14, 2.7.4.13), encoded by CP102280_1_1557.
- H2O + 6-Thioinosine-5'-triphosphate -> PPi + H+ + 6-Thioinosine 5'-monophosphate in the cytosol. inosine triphosphate pyrophosphatase (EC 3.6.1.23, 3.6.1.9), encoded by CP102280_1_1449. KEGG R08243; MetaNetX MNXR111800.
- H2O + dGTP -> PPi + 2 H+ + dGMP in the cytosol. 2'-Deoxyguanosine 5'-triphosphate diphosphohydrolase (EC 3.6.1.23, 3.6.1.9), encoded by CP102280_1_1449. KEGG R01855; MetaNetX MNXR102049.
- H+ + ATP + dGMP <-> ADP + dGDP in the cytosol. ATP:(d)GMP phosphotransferase (EC 2.7.4.8), no gene assigned. KEGG R02090; MetaNetX MNXR97320.
- ATP + dGDP <-> ADP + dGTP in the cytosol. ATP:dGDP phosphotransferase (EC 2.7.4.6), encoded by CP102280_1_461. KEGG R01857; MetaNetX MNXR96118.